One subsystem of Lactobacillus sp. HMSC077C11 (Tjmoutinho/Lactobacillus), a genome-scale metabolic model of Lactobacillus sp. HMSC077C11: 4 reactions and 7 genes.
The model file names no subsystems; reactions are grouped by the subsystem or pathway that their identifiers have in BiGG, VMH, KEGG or MetaCyc, so a group may be only a fragment of its pathway.

1. Sedoheptulose 1,7-bisphosphate D-glyceraldehyde-3-phosphate-lyase, EC 4.1.2.-, 4.1.2.13
   Sedoheptulose 1,7-bisphosphate ⇌ Glycerone-phosphate + D-Erythrose4-phosphate  (cytosol)
   Genes: 1715170_._3_._peg_._515 or 1715170_._3_._peg_._688

2. D-Fructose 6-phosphate:D-glyceraldehyde-3-phosphate glycolaldehyde transferase, EC 2.2.1.1
   D-fructose-6-phosphate + Glyceraldehyde3-phosphate ⇌ D-Xylulose5-phosphate + D-Erythrose4-phosphate  (cytosol)
   Genes: 1715170_._3_._peg_._2450 or 1715170_._3_._peg_._2449

3. Sedoheptulose 1,7-bisphosphate 1-phosphohydrolase, EC 3.1.3.11, 3.1.3.37
   H2O + Sedoheptulose 1,7-bisphosphate → Phosphate + Sedoheptulose7-phosphate  (cytosol)
   Genes: 1715170_._3_._peg_._1678

4. D-fructose-6-phosphate D-erythrose-4-phosphate-lyase (adding phosphate; acetyl-phosphate-forming), EC 4.1.2.22
   Phosphate + D-fructose-6-phosphate → H2O + Acetylphosphate + D-Erythrose4-phosphate  (cytosol)
   Genes: 1715170_._3_._peg_._1079 or 1715170_._3_._peg_._681

Subsystem: Carbon fixation in photosynthetic organisms